One subsystem of iHL1210D (ppleeo/Dynamic-metabolic-flux-estimation), a genome-scale metabolic model of an organism or community that the file does not name: 345 reactions (part 1 of 2).
The model file names no subsystems; reactions are grouped by the subsystem or pathway that their identifiers have in BiGG, VMH, KEGG or MetaCyc, so a group may be only a fragment of its pathway.

1. butyryl-CoA dehydrogenase?
   FAD [mitochondrion] + Butanoyl-CoA [cytoplasm] → FADH2 [mitochondrion] + Crotonoyl-CoA [mitochondrion]

2. Glycerol 3-phosphate dehydrogenase (FAD dependent) (FAD-dependent sn-glycerol-3-phosphate dehydrogenase)
   FAD [mitochondrion] + Glycerol 3-phosphate [cytoplasm] → Glycerone phosphate [cytoplasm] + FADH2 [mitochondrion]

3. amylo-alpha-1,6-glucosidase
   H2O [cytoplasm] + Amylose [extracellular] → alpha-D-Glucose [cytoplasm]

4. protoporphyrinogen-IX:oxygen oxidoreductase
   2 protoporphyrinogen [cytoplasm] + 3 Oxygen [mitochondrion] → 6 H2O [mitochondrion] + 2 protoporphyrin [mitochondrion]

5. Inorganic diphosphatase
   H2O [cytoplasm] + Pyrophosphate [mitochondrion] → 2 Orthophosphate [mitochondrion] + Proton (energy metabolism) [mitochondrion]

6. Respiratory-chain NADH dehydrogenase (nad5, nuo51, nd4L)
   5 Proton (energy metabolism) [mitochondrion] + NADH [mitochondrion] + Ubiquinone [mitochondrion] → NAD(+) [mitochondrion] + Ubiquinol [mitochondrion] + 4 Proton (energy metabolism) [pool]

7. F1F0-ATPase complex
   ADP [mitochondrion] + Orthophosphate [mitochondrion] + 4.5454 Proton (energy metabolism) [pool] → ATP [mitochondrion] + H2O [mitochondrion] + 4.5454 Proton (energy metabolism) [mitochondrion]

8. Ubiquinol-cytochrome c reductase
   2 Proton (energy metabolism) [mitochondrion] + Ubiquinol [mitochondrion] + 2 Ferricytochrome c [mitochondrion] → Ubiquinone [mitochondrion] + 4 Proton (energy metabolism) [pool] + 2 Ferrocytochrome c [mitochondrion]

9. Cytochrome c oxidase subunit I (cox5)
   6 Proton (energy metabolism) [mitochondrion] + 0.5 Oxygen [mitochondrion] + 2 Ferrocytochrome c [mitochondrion] → H2O [mitochondrion] + 4 Proton (energy metabolism) [pool] + 2 Ferricytochrome c [mitochondrion]

10. NADPH-ferrihemoprotein reductase (cprA)
   NADPH [cytoplasm] + 2 Ferricytochrome c [mitochondrion] → NADP(+) [cytoplasm] + 2 Ferrocytochrome c [mitochondrion]

11. nadp+ transporter
   NADP(+) [cytoplasm] ⇌ NADP(+) [periplasm]

12. Mitochondrial membrane ATPase 1
   ATP [mitochondrion] + H2O [mitochondrion] + 3.88 Proton (energy metabolism) [mitochondrion] → 3.88 Proton (energy metabolism) [cytoplasm] + ADP [mitochondrion] + Orthophosphate [mitochondrion]

13. Proton pumping Mitochondrial NADH dehydrogenase that catalyzes the oxidation of cytosolic NADH
   Proton (energy metabolism) [cytoplasm] + NADH [cytoplasm] + Ubiquinone [mitochondrion] → NAD(+) [cytoplasm] + Ubiquinol [mitochondrion]

14. nad+ transporter
   NAD(+) [cytoplasm] ⇌ NAD(+) [periplasm]

15. NADH  delta
   NAD(+) [extracellular] ⇌ NAD(+) [cytoplasm] Closed in the default model.

16. NADH-ubiquinone oxidoreductase (nad5, nuo51, nd4L)
   Proton (energy metabolism) [cytoplasm] + NADH [cytoplasm] + Ubiquinone [mitochondrion] → NAD(+) [cytoplasm] + Ubiquinol [mitochondrion]

17. Plasma membrane ATPase 1
   ATP [cytoplasm] + 3.88 Proton (energy metabolism) [cytoplasm] + H2O [cytoplasm] → ADP [cytoplasm] + Orthophosphate [cytoplasm] + 3.88 Proton (energy metabolism) [extracellular]

18. lactate transporter
   Proton (energy metabolism) [extracellular] + D-Lactate [extracellular] ⇌ Proton (energy metabolism) [cytoplasm] + D-Lactate [cytoplasm]

19. Potassium-transporting ATPase
   ATP [cytoplasm] + Proton (energy metabolism) [cytoplasm] + H2O [cytoplasm] + Potassium [extracellular] → ADP [cytoplasm] + Orthophosphate [cytoplasm] + Proton (energy metabolism) [extracellular] + Potassium [cytoplasm]

20. lactate transporter
   Proton (energy metabolism) [extracellular] + L-Lactate [extracellular] ⇌ Proton (energy metabolism) [cytoplasm] + L-Lactate [cytoplasm]

21. Calcium-transporting ATPase
   ATP [cytoplasm] + Proton (energy metabolism) [cytoplasm] + H2O [cytoplasm] + Calcium [extracellular] → ADP [cytoplasm] + Orthophosphate [cytoplasm] + Proton (energy metabolism) [extracellular] + Calcium [cytoplasm]

22. Hypoxanthine transport in via proton symport
   Proton (energy metabolism) [extracellular] + Hypoxanthine [extracellular] ⇌ Proton (energy metabolism) [cytoplasm] + Hypoxanthine [cytoplasm]

23. Non enzymatic reaction
   L-Glutamate 5-semialdehyde [mitochondrion] ⇌ Proton (energy metabolism) [cytoplasm] + H2O [cytoplasm] + (S)-1-Pyrroline-5-carboxylate [mitochondrion]

24. Adenylate kinase
   Proton (energy metabolism) [cytoplasm] + ATP [mitochondrion] + AMP [mitochondrion] ⇌ 2 ADP [mitochondrion]

25. Adenylate kinase
   Proton (energy metabolism) [cytoplasm] + GTP [mitochondrion] + AMP [mitochondrion] ⇌ ADP [mitochondrion] + GDP [mitochondrion]

26. h+ transporter
   Proton (energy metabolism) [cytoplasm] ⇌ Proton (energy metabolism) [periplasm]

27. ADP/ATP transporter, peroxisomal
   ATP [cytoplasm] + Proton (energy metabolism) [periplasm] + ADP [periplasm] → ADP [cytoplasm] + Proton (energy metabolism) [cytoplasm] + ATP [periplasm]

28. Guanine transport in via proton symport
   Proton (energy metabolism) [extracellular] + Guanine [extracellular] ⇌ Proton (energy metabolism) [cytoplasm] + Guanine [cytoplasm]

29. Cytidine transport in via proton symport
   Proton (energy metabolism) [extracellular] + Cytidine [extracellular] ⇌ Proton (energy metabolism) [cytoplasm] + Cytidine [cytoplasm]

30. Uracil transporter
   Proton (energy metabolism) [extracellular] + Uracil [extracellular] ⇌ Proton (energy metabolism) [cytoplasm] + Uracil [cytoplasm]

31. plasma membrane phosphate transporter
   Proton (energy metabolism) [extracellular] + Orthophosphate [extracellular] ⇌ Proton (energy metabolism) [cytoplasm] + Orthophosphate [cytoplasm]

32. urea reversible transport via proton symport (2 H+)
   2 Proton (energy metabolism) [extracellular] + Urea [extracellular] ⇌ 2 Proton (energy metabolism) [cytoplasm] + Urea [cytoplasm]

33. glycerol transporter
   Proton (energy metabolism) [extracellular] + Glycerol [extracellular] ⇌ Proton (energy metabolism) [cytoplasm] + Glycerol [cytoplasm]

34. Erythritol transporter
   Proton (energy metabolism) [extracellular] + Erythritol [extracellular] ⇌ Proton (energy metabolism) [cytoplasm] + Erythritol [cytoplasm]

35. D-Arabitol transporter
   Proton (energy metabolism) [extracellular] + D-Arabitol [extracellular] ⇌ Proton (energy metabolism) [cytoplasm] + D-Arabitol [cytoplasm]

36. L-Arabitol transporter
   Proton (energy metabolism) [extracellular] + L-Arabitol [extracellular] ⇌ Proton (energy metabolism) [cytoplasm] + L-Arabitol [cytoplasm]

37. Ribitol transporter
   Proton (energy metabolism) [extracellular] + Ribitol [extracellular] ⇌ Proton (energy metabolism) [cytoplasm] + Ribitol [cytoplasm]

38. Xylitol transporter
   Proton (energy metabolism) [extracellular] + Xylitol [extracellular] ⇌ Proton (energy metabolism) [cytoplasm] + Xylitol [cytoplasm]

39. Galactitol transporter
   Proton (energy metabolism) [extracellular] + Galactitol [extracellular] ⇌ Proton (energy metabolism) [cytoplasm] + Galactitol [cytoplasm]

40. mannitol transporter Mat1
   Proton (energy metabolism) [extracellular] + D-Mannitol [extracellular] ⇌ Proton (energy metabolism) [cytoplasm] + D-Mannitol [cytoplasm]

41. D-Sorbitol transporter
   Proton (energy metabolism) [extracellular] + D-Sorbitol [extracellular] ⇌ Proton (energy metabolism) [cytoplasm] + D-Sorbitol [cytoplasm]

42. malate transporter
   Proton (energy metabolism) [extracellular] + (S)-Malate [extracellular] ⇌ Proton (energy metabolism) [cytoplasm] + (S)-Malate [cytoplasm]

43. cis-Aconitate transporter
   Proton (energy metabolism) [extracellular] + cis-Aconitate [extracellular] ⇌ Proton (energy metabolism) [cytoplasm] + cis-Aconitate [cytoplasm]

44. pyruvate reversible transport via proton symport
   Proton (energy metabolism) [extracellular] + Pyruvate [extracellular] ⇌ Proton (energy metabolism) [cytoplasm] + Pyruvate [cytoplasm]

45. succinate transporter
   Proton (energy metabolism) [extracellular] + Succinate [extracellular] ⇌ Proton (energy metabolism) [cytoplasm] + Succinate [cytoplasm]

46. Tartrate transporter
   Proton (energy metabolism) [extracellular] + Tartrate [extracellular] ⇌ Proton (energy metabolism) [cytoplasm] + Tartrate [cytoplasm]

47. L-Ornithine transport in/out via proton symport
   Proton (energy metabolism) [extracellular] + L-Ornithine [extracellular] ⇌ Proton (energy metabolism) [cytoplasm] + L-Ornithine [cytoplasm]

48. biotin transporter
   Proton (energy metabolism) [extracellular] + Biotin [extracellular] ⇌ Proton (energy metabolism) [cytoplasm] + Biotin [cytoplasm]

49. h+ transporter
   Proton (energy metabolism) [extracellular] ⇌ Proton (energy metabolism) [cytoplasm]

50. Acetoacetate transport via proton symport
   Proton (energy metabolism) [extracellular] + Acetoacetate [extracellular] ⇌ Proton (energy metabolism) [cytoplasm] + Acetoacetate [cytoplasm]

51. Acetoacetate transporter
   Acetoacetate [cytoplasm] ⇌ Acetoacetate [mitochondrion]

52. sodium transport in/out via proton antiport (one H+)
   Proton (energy metabolism) [extracellular] + Sodium cation [cytoplasm] ⇌ Proton (energy metabolism) [cytoplasm] + Sodium cation [extracellular]

53. mitochondrial phosphate transporter
   Orthophosphate [mitochondrion] + Proton (energy metabolism) [mitochondrion] ⇌ Proton (energy metabolism) [cytoplasm] + Orthophosphate [cytoplasm]

54. citrate transport, tricarboxylate carrier mitochondrial
   Proton (energy metabolism) [cytoplasm] + Citrate [cytoplasm] ⇌ Proton (energy metabolism) [mitochondrion] + Citrate [mitochondrion]

55. mitochondrial citrate transporter
   Citrate [mitochondrion] + (S)-Malate [cytoplasm] → (S)-Malate [mitochondrion] + Citrate [cytoplasm]

56. Citrate transporter
   Citrate [cytoplasm] → Citrate [extracellular]

57. dicarboxylate transport, mitochondrial
   Succinate [mitochondrion] + (S)-Malate [cytoplasm] ⇌ Succinate [cytoplasm] + (S)-Malate [mitochondrion]

58. mitochondrial oxoglutarate transporter
   2-Oxoglutarate [mitochondrion] + (S)-Malate [cytoplasm] ⇌ 2-Oxoglutarate [cytoplasm] + (S)-Malate [mitochondrion]

59. Branched chain amino acid aminotransferase
   L-Glutamate [cytoplasm] + 3-Carboxy-4-methyl-2-oxopentanoate [mitochondrion] ⇌ 2-Oxoglutarate [cytoplasm] + L-Leucine [cytoplasm]

60. alpha-ketoglutarate transporter
   2-Oxoglutarate [extracellular] ⇌ 2-Oxoglutarate [cytoplasm]

61. mitochondrial oxoglutarate transporter
   2-Oxoglutarate [cytoplasm] ⇌ 2-Oxoglutarate [mitochondrion]

62. L-Leucine transporter
   L-Leucine [mitochondrion] ⇌ L-Leucine [cytoplasm]

63. malate transport, mitochondrial
   Orthophosphate [mitochondrion] + (S)-Malate [cytoplasm] ⇌ Orthophosphate [cytoplasm] + (S)-Malate [mitochondrion]

64. Succinate transporter
   Succinate [cytoplasm] ⇌ Succinate [periplasm]

65. succinate-fumarate transport, mitochondrial
   Fumarate [mitochondrion] + Succinate [cytoplasm] → Succinate [mitochondrion] + Fumarate [cytoplasm]

66. Succinate dehydrogenase
   FADH2 [mitochondrion] + Fumarate [cytoplasm] → Proton (energy metabolism) [mitochondrion] + FAD [mitochondrion] + Succinate [cytoplasm]

67. threonine mitochondrial transport via proton symport
   Proton (energy metabolism) [mitochondrion] + L-Threonine [mitochondrion] ⇌ Proton (energy metabolism) [cytoplasm] + L-Threonine [cytoplasm]

68. mitochondrial ornithine transporter
   Proton (energy metabolism) [cytoplasm] + L-Ornithine [mitochondrion] ⇌ Proton (energy metabolism) [mitochondrion] + L-Ornithine [cytoplasm]

69. L-glutamate reversible transport via proton symport, mitochondrial
   Proton (energy metabolism) [cytoplasm] + L-Glutamate [cytoplasm] ⇌ Proton (energy metabolism) [mitochondrion] + L-Glutamate [mitochondrion]

70. Dihydrofolate synthase
   ATP [mitochondrion] + L-Glutamate [mitochondrion] + Dihydropteroate [cytoplasm] → ADP [mitochondrion] + Orthophosphate [mitochondrion] + Proton (energy metabolism) [mitochondrion] + 7,8-Dihydrofolate [mitochondrion]

71. 7,8-Dihydrofolate transporter
   7,8-Dihydrofolate [cytoplasm] ⇌ 7,8-Dihydrofolate [mitochondrion]

72. acetate transport in/out via proton symport
   Proton (energy metabolism) [cytoplasm] + Acetate [cytoplasm] ⇌ Proton (energy metabolism) [mitochondrion] + Acetate [mitochondrion]

73. mitochondrial aspartate/glutamate transporter
   L-Glutamate [cytoplasm] + L-Aspartate [mitochondrion] ⇌ L-Glutamate [mitochondrion] + L-Aspartate [cytoplasm]

74. succinate transport, mitochondrial
   Orthophosphate [mitochondrion] + Succinate [cytoplasm] → Orthophosphate [cytoplasm] + Succinate [mitochondrion]

75. fumarate transporter
   Fumarate [extracellular] ⇌ Fumarate [cytoplasm]

76. Fumarate transporter
   Fumarate [cytoplasm] ⇌ Fumarate [mitochondrion]

77. L-Serine  via sodium symport
   L-Serine [extracellular] + Sodium cation [extracellular] → L-Serine [cytoplasm] + Sodium cation [cytoplasm]

78. sodium transport out via ABC system
   ATP [cytoplasm] + H2O [cytoplasm] + Sodium cation [cytoplasm] → ADP [cytoplasm] + Proton (energy metabolism) [cytoplasm] + Orthophosphate [cytoplasm] + Sodium cation [extracellular]

79. L-Threonine  via sodium symport
   Sodium cation [extracellular] + L-Threonine [extracellular] → L-Threonine [cytoplasm] + Sodium cation [cytoplasm]

80. mitochondrial pyruvate transporter
   Pyruvate [cytoplasm] → Pyruvate [mitochondrion]

81. (S)-Malate transporter
   (S)-Malate [cytoplasm] ⇌ (S)-Malate [periplasm]

82. cis-Aconitate transporter
   cis-Aconitate [mitochondrion] + (S)-Malate [cytoplasm] → (S)-Malate [mitochondrion] + cis-Aconitate [cytoplasm]

83. Isocitrate transporter
   Isocitrate [mitochondrion] + (S)-Malate [cytoplasm] → Isocitrate [cytoplasm] + (S)-Malate [mitochondrion]

84. Isocitrate transporter
   Isocitrate [cytoplasm] ⇌ Isocitrate [periplasm]

85. Isocitrate transporter
   Isocitrate [extracellular] ⇌ Isocitrate [cytoplasm]

86. Isocitrate transporter
   Isocitrate [cytoplasm] ⇌ Isocitrate [mitochondrion]

87. urea active transporter 1
   Urea [extracellular] ⇌ Urea [cytoplasm]

88. urea transporter
   Urea [cytoplasm] ⇌ Urea [mitochondrion]

89. lactose transport in/out via proton symport
   Proton (energy metabolism) [extracellular] + Lactose [extracellular] → Proton (energy metabolism) [cytoplasm] + Lactose [cytoplasm]

90. maltose transporter
   Proton (energy metabolism) [extracellular] + Maltose [extracellular] → Proton (energy metabolism) [cytoplasm] + Maltose [cytoplasm]

91. D-galactose transporter
   Proton (energy metabolism) [extracellular] + D-Galactose [extracellular] → D-Galactose [cytoplasm] + Proton (energy metabolism) [cytoplasm]

92. glucose import
   alpha-D-Glucose [extracellular] + Proton (energy metabolism) [extracellular] → alpha-D-Glucose [cytoplasm] + Proton (energy metabolism) [cytoplasm]

93. fructose:proton symporter transporter
   Proton (energy metabolism) [extracellular] + D-Fructose [extracellular] → D-Fructose [cytoplasm] + Proton (energy metabolism) [cytoplasm]

94. mannose transmembrane transporter
   Proton (energy metabolism) [extracellular] + D-Mannose [extracellular] → Proton (energy metabolism) [cytoplasm] + D-Mannose [cytoplasm]

95. D-xylose transporter
   Proton (energy metabolism) [extracellular] + D-Xylose [extracellular] → Proton (energy metabolism) [cytoplasm] + D-Xylose [cytoplasm]

96. Glycine transporter
   Proton (energy metabolism) [extracellular] + Glycine [extracellular] → Proton (energy metabolism) [cytoplasm] + Glycine [cytoplasm]

97. Glycine transporter
   Glycine [cytoplasm] ⇌ Glycine [mitochondrion]

98. L-Alanine transporter
   Proton (energy metabolism) [extracellular] + L-Alanine [extracellular] → Proton (energy metabolism) [cytoplasm] + L-Alanine [cytoplasm]

99. beta-Alanine transporter
   Proton (energy metabolism) [extracellular] + beta-Alanine [extracellular] → Proton (energy metabolism) [cytoplasm] + beta-Alanine [cytoplasm]

100. arginine transporter
   Proton (energy metabolism) [extracellular] + L-Arginine [extracellular] → Proton (energy metabolism) [cytoplasm] + L-Arginine [cytoplasm]

101. arginine transporter
   L-Arginine [mitochondrion] ⇌ L-Arginine [cytoplasm]

102. L-asparagine transmembrane transporter activity
   Proton (energy metabolism) [extracellular] + L-Asparagine [extracellular] → Proton (energy metabolism) [cytoplasm] + L-Asparagine [cytoplasm]

103. L-Asparagine transporter
   L-Asparagine [cytoplasm] ⇌ L-Asparagine [mitochondrion]

104. L-aspartate transmembrane transporter activity
   Proton (energy metabolism) [extracellular] + L-Aspartate [extracellular] → Proton (energy metabolism) [cytoplasm] + L-Aspartate [cytoplasm]

105. L-cystine transmembrane transporter
   Proton (energy metabolism) [extracellular] + L-Cysteine [extracellular] → Proton (energy metabolism) [cytoplasm] + L-Cysteine [cytoplasm]

106. Apocytochrome c synthesis
   2 L-Cysteine [cytoplasm] → H2O [cytoplasm] + Apocytochrome c [mitochondrion]

107. L-cysteine export via ABC system
   ATP [cytoplasm] + H2O [cytoplasm] + L-Cysteine [cytoplasm] → ADP [cytoplasm] + Proton (energy metabolism) [cytoplasm] + Orthophosphate [cytoplasm] + L-Cysteine [extracellular]

108. L-glutamate transmembrane transporter activity
   Proton (energy metabolism) [extracellular] + L-Glutamate [extracellular] → Proton (energy metabolism) [cytoplasm] + L-Glutamate [cytoplasm]

109. L-glutamine transmembrane transporter activity
   Proton (energy metabolism) [extracellular] + L-Glutamine [extracellular] → Proton (energy metabolism) [cytoplasm] + L-Glutamine [cytoplasm]

110. L-Glutamine transporter
   L-Glutamine [cytoplasm] ⇌ L-Glutamine [mitochondrion]

111. L-Histidine transporter
   Proton (energy metabolism) [extracellular] + L-Histidine [extracellular] → Proton (energy metabolism) [cytoplasm] + L-Histidine [cytoplasm]

112. L-isoleucine transmembrane transporter
   Proton (energy metabolism) [extracellular] + L-Isoleucine [extracellular] → Proton (energy metabolism) [cytoplasm] + L-Isoleucine [cytoplasm]

113. L-isoleucine transporter
   L-Isoleucine [mitochondrion] ⇌ L-Isoleucine [cytoplasm]

114. L-Leucine transporter
   Proton (energy metabolism) [extracellular] + L-Leucine [extracellular] → Proton (energy metabolism) [cytoplasm] + L-Leucine [cytoplasm]

115. lysine transporter
   Proton (energy metabolism) [extracellular] + L-Lysine [extracellular] → Proton (energy metabolism) [cytoplasm] + L-Lysine [cytoplasm]

116. lysine transporter
   L-Lysine [mitochondrion] ⇌ L-Lysine [cytoplasm]

117. L-methionine secondary active transmembrane transporter
   Proton (energy metabolism) [extracellular] + L-Methionine [extracellular] → Proton (energy metabolism) [cytoplasm] + L-Methionine [cytoplasm]

118. L-Methionine transporter
   L-Methionine [cytoplasm] ⇌ L-Methionine [mitochondrion]

119. L-Phenylalanine transporter
   Proton (energy metabolism) [extracellular] + L-Phenylalanine [extracellular] → Proton (energy metabolism) [cytoplasm] + L-Phenylalanine [cytoplasm]

120. proline transporter
   Proton (energy metabolism) [extracellular] + L-Proline [extracellular] → Proton (energy metabolism) [cytoplasm] + L-Proline [cytoplasm]

121. proline transporter
   L-Proline [cytoplasm] ⇌ L-Proline [mitochondrion]

122. L-Serine transporter
   Proton (energy metabolism) [extracellular] + L-Serine [extracellular] → Proton (energy metabolism) [cytoplasm] + L-Serine [cytoplasm]

123. L-Threonine transport in/out via proton symport
   Proton (energy metabolism) [extracellular] + L-Threonine [extracellular] → Proton (energy metabolism) [cytoplasm] + L-Threonine [cytoplasm]

124. L-tryptophan transport in/out via proton symport
   Proton (energy metabolism) [extracellular] + L-Tryptophan [extracellular] → Proton (energy metabolism) [cytoplasm] + L-Tryptophan [cytoplasm]

125. L-Tryptophan transporter
   L-Tryptophan [cytoplasm] → L-Tryptophan [periplasm]

126. L-Tryptophan transporter
   L-Tryptophan [cytoplasm] ⇌ L-Tryptophan [mitochondrion]

127. L-tyrosine transport in/out via proton symport
   Proton (energy metabolism) [extracellular] + L-Tyrosine [extracellular] → Proton (energy metabolism) [cytoplasm] + L-Tyrosine [cytoplasm]

128. L-Tyrosine transporter
   L-Tyrosine [cytoplasm] ⇌ L-Tyrosine [mitochondrion]

129. L-valine transport in/out via proton symport
   Proton (energy metabolism) [extracellular] + L-Valine [extracellular] → Proton (energy metabolism) [cytoplasm] + L-Valine [cytoplasm]

130. L-Valine transporter
   L-Valine [mitochondrion] ⇌ L-Valine [cytoplasm]

131. lactate transporter
   L-Lactate [cytoplasm] ⇌ L-Lactate [mitochondrion]

132. lactate transporter
   D-Lactate [cytoplasm] ⇌ D-Lactate [mitochondrion]

133. ADP/ATP translocase
   ADP [cytoplasm] + Orthophosphate [cytoplasm] + ATP [mitochondrion] + H2O [mitochondrion] → ATP [cytoplasm] + H2O [cytoplasm] + ADP [mitochondrion] + Orthophosphate [mitochondrion]

134. NADPH dehydrogenase (quinone) (NADPH oxidase)
   NADPH [cytoplasm] + Ubiquinone [mitochondrion] → NADP(+) [cytoplasm] + Ubiquinol [mitochondrion]

135. Dihydroorotate dehydrogenase
   Ubiquinone [mitochondrion] + (S)-Dihydroorotate [cytoplasm] → Ubiquinol [mitochondrion] + Orotate [cytoplasm]

136. 3',5'-cyclic-nucleotide phosphodiesterase
   H2O [cytoplasm] + 3',5'-Cyclic AMP [extracellular] → AMP [extracellular]

137. Carnitine transport reaction
   Dodecanoyl-carnitine [cytoplasm] + Carnitine [mitochondrion] → Carnitine [cytoplasm] + Dodecanoyl-carnitine [mitochondrion]

138. Carnitine transport reaction
   Tetradecanoyl-carnitine [cytoplasm] + Carnitine [mitochondrion] → Carnitine [cytoplasm] + Tetradecanoyl-carnitine [mitochondrion]

139. Carnitine transport reaction
   Tetradecenoyl-carnitine [cytoplasm] + Carnitine [mitochondrion] → Carnitine [cytoplasm] + Tetradecenoyl-carnitine [mitochondrion]

140. Carnitine transport reaction
   Pentadecanoyl-carnitine [cytoplasm] + Carnitine [mitochondrion] → Carnitine [cytoplasm] + Pentadecanoyl-carnitine [mitochondrion]

141. Carnitine transport reaction
   Hexadecanoyl-carnitine [cytoplasm] + Carnitine [mitochondrion] → Carnitine [cytoplasm] + Hexadecanoyl-carnitine [mitochondrion]

142. Carnitine transport reaction
   Hexadecenoyl-carnitine [cytoplasm] + Carnitine [mitochondrion] → Carnitine [cytoplasm] + Hexadecenoyl-carnitine [mitochondrion]

143. Carnitine transport reaction
   Hexadecadienoyl-carnitine [cytoplasm] + Carnitine [mitochondrion] → Carnitine [cytoplasm] + Hexadecadienoyl-carnitine [mitochondrion]

Subsystem: Transport